AGORA2 Streptococcus pneumoniae 23F: Glycerophospholipid metabolism
Organism: Streptococcus pneumoniae 23F
118 reactions and 16 genes.

1. 14-methyl-hexa-decanoyl-ACP[acyl-carrier-protein] transferase, EC 2.3.1.180
   14-methyl-hexa-decanoyl-ACP + Coenzyme A <=> acyl carrier protein + fa12coa,Anteiso-C17:0 CoA Anteisoheptadecanoyl-CoA  (cytosol)
   Genes: Streptococcus_pneumoniae_23F__.RAST.CDS.396

2. 2-methylbutanoyl-CoA[acyl-carrier-protein] transferase, EC 2.3.1.180
   2-methylbutanoyl-CoA(4-) + acyl carrier protein <=> 2-methylbutanoyl-ACP,2-methylbutyryl-ACP + Coenzyme A  (cytosol)
   Genes: Streptococcus_pneumoniae_23F__.RAST.CDS.396

3. 12-methyl-tetra-decanoyl-ACP[acyl-carrier-protein] transferase, EC 2.3.1.180
   12-methyl-tetra-decanoyl-ACP + Coenzyme A <=> acyl carrier protein + fa4coa,Anteiso-C15:0 CoA Anteisopentadecanoyl-CoA  (cytosol)
   Genes: Streptococcus_pneumoniae_23F__.RAST.CDS.396

4. 2-methylpropionyl-CoA[acyl-carrier-protein] transferase, EC 2.3.1.180
   acyl carrier protein + isobutyryl-CoA(4-) <=> 2-methylpropionyl-ACP,isobutyryl-ACP + Coenzyme A  (cytosol)
   Genes: Streptococcus_pneumoniae_23F__.RAST.CDS.396

5. 14-methyl-pentadecanoyl-ACP[acyl-carrier-protein] transferase, EC 2.3.1.180
   14-methyl-pentadecanoyl-ACP + Coenzyme A <=> acyl carrier protein + fa6coa,Iso-C16:0 CoA Isohexadecanoyl-CoA  (cytosol)
   Genes: Streptococcus_pneumoniae_23F__.RAST.CDS.396

6. 15-methyl-hexa-decanoyl-ACP[acyl-carrier-protein] transferase, EC 2.3.1.180
   15-methyl-hexa-decanoyl-ACP + Coenzyme A <=> acyl carrier protein + fa11coa, Iso-C17:0 CoA Isoheptadecanoyl-CoA  (cytosol)
   Genes: Streptococcus_pneumoniae_23F__.RAST.CDS.396

7. 13-methyl-tetra-decanoyl-ACP[acyl-carrier-protein] transferase, EC 2.3.1.180
   13-methyl-tetra-decanoyl-ACP + Coenzyme A <=> acyl carrier protein + fa3coa,Iso-C15:0 CoA Isopentadecanoyl-CoA  (cytosol)
   Genes: Streptococcus_pneumoniae_23F__.RAST.CDS.396

8. 12-methyl-tridecanoyl-ACP[acyl-carrier-protein] transferase, EC 2.3.1.180
   12-methyl-tridecanoyl-ACP + Coenzyme A <=> acyl carrier protein + fa1coa,Iso-C14:0 CoA Isotetradecanoyl-CoA  (cytosol)
   Genes: Streptococcus_pneumoniae_23F__.RAST.CDS.396

9. 3-methylbutanoyl-CoA[acyl-carrier-protein] transferase, EC 2.3.1.180
   acyl carrier protein + Isovaleryl-CoA <=> 3-methylbutanoyl-ACP,isovaleryl-ACP + Coenzyme A  (cytosol)
   Genes: Streptococcus_pneumoniae_23F__.RAST.CDS.396

10. hexadecanoyl-ACP[acyl-carrier-protein] transferase, EC 2.3.1.180
   Coenzyme A + Palmitoyl-ACP (n-C16:0ACP) <=> acyl carrier protein + Palmitoyl-CoA (n-C16:0CoA)  (cytosol)
   Genes: Streptococcus_pneumoniae_23F__.RAST.CDS.396

11. stearyl-ACP[acyl-carrier-protein] transferase, EC 2.3.1.180
   Coenzyme A + Octadecanoyl-ACP (n-C18:0ACP) <=> acyl carrier protein + Stearoyl-CoA (n-C18:0CoA)  (cytosol)
   Genes: Streptococcus_pneumoniae_23F__.RAST.CDS.396

12. tetradecanoyl-ACP[acyl-carrier-protein] transferase, EC 2.3.1.180
   Coenzyme A + Myristoyl-ACP (n-C14:0ACP) <=> acyl carrier protein + Tetradecanoyl-CoA (n-C14:0CoA)  (cytosol)
   Genes: Streptococcus_pneumoniae_23F__.RAST.CDS.396

13. myristoyl-1-acylglycerol-3-phosphate O-acyltransferase, EC 2.3.1.51
   1-tetradecanoyl-sn-glycerol 3-phosphate + Tetradecanoyl-CoA (n-C14:0CoA) => Coenzyme A + 1,2-ditetradecanoyl-sn-glycerol 3-phosphate  (cytosol)
   Genes: Streptococcus_pneumoniae_23F__.RAST.CDS.938

14. CDP-diacylglycerol synthetase (n-C14:0), EC 2.7.7.41
   CTP + proton + 1,2-ditetradecanoyl-sn-glycerol 3-phosphate => CDP-1,2-ditetradecanoylglycerol + Diphosphate  (cytosol)
   Genes: Streptococcus_pneumoniae_23F__.RAST.CDS.250

15. Phosphatidylglycerol synthase (n-C14:0), EC 2.7.8.5
   CDP-1,2-ditetradecanoylglycerol + Glycerol 3-phosphate => CMP + proton + Phosphatidylglycerophosphate (ditetradecanoyl, n-C14:0)  (cytosol)
   Genes: Streptococcus_pneumoniae_23F__.RAST.CDS.1077

16. phosphatidylglycerol phosphate phosphatase (n-C14:0), EC 3.1.3.27
   Water + Phosphatidylglycerophosphate (ditetradecanoyl, n-C14:0) => Phosphatidylglycerol (ditetradecanoyl, n-C14:0) + hydrogenphosphate  (cytosol)
   Genes: Streptococcus_pneumoniae_23F__.RAST.CDS.636

17. myristoyl-cardiolipin synthase, EC 2.7.8.-
   2 Phosphatidylglycerol (ditetradecanoyl, n-C14:0) <=> cardiolipin (tetratetradecanoyl, n-C14:0) + Glycerol  (cytosol)
   Genes: Streptococcus_pneumoniae_23F__.RAST.CDS.187

18. palmitoyl-cardiolipin synthase, EC 2.7.8.-
   2 Phosphatidylglycerol (dihexadecanoyl, n-C16:0) <=> cardiolipin (tetrahexadecanoyl, n-C16:0) + Glycerol  (cytosol)
   Genes: Streptococcus_pneumoniae_23F__.RAST.CDS.187

19. stearoyl-cardiolipin synthase, EC 2.7.8.-
   2 Phosphatidylglycerol (dioctadecanoyl, n-C18:0) <=> cardiolipin (tetraoctadecanoyl, n-C18:0) + Glycerol  (cytosol)
   Genes: Streptococcus_pneumoniae_23F__.RAST.CDS.187

20. anteisopentadecanoyl-cardiolipin synthase, EC 2.7.8.-
   2 Phosphatidylglycerol (12-methyl-tetradecanoyl, anteiso-C15) <=> cardiolipin (12-methyl-tetradecanoyl, anteiso-C15) + Glycerol  (cytosol)
   Genes: Streptococcus_pneumoniae_23F__.RAST.CDS.187

21. anteisoheptadecanoyl-cardiolipin synthase, EC 2.7.8.-
   2 Phosphatidylglycerol (14-methyl-hexadecanoyl, anteiso-C17) <=> cardiolipin (14-methyl-hexadecanoyl, anteiso-C17) + Glycerol  (cytosol)
   Genes: Streptococcus_pneumoniae_23F__.RAST.CDS.187

22. isotetradecanoyl-cardiolipin synthase, EC 2.7.8.-
   2 Phosphatidylglycerol (12-methyltridecanoyl, iso-C14) <=> cardiolipin (12-methyl-tridecanoyl, iso-C14) + Glycerol  (cytosol)
   Genes: Streptococcus_pneumoniae_23F__.RAST.CDS.187

23. isopentadecanoyl-cardiolipin synthase, EC 2.7.8.-
   2 Phosphatidylglycerol (13-methyltetradecanoyl, iso-C15) <=> cardiolipin (13-methyl-tetradecanoyl, iso-C15) + Glycerol  (cytosol)
   Genes: Streptococcus_pneumoniae_23F__.RAST.CDS.187

24. isohexadecanoyl-cardiolipin synthase, EC 2.7.8.-
   2 Phosphatidylglycerol (14-methylpentadecanoyl, iso-C16) <=> cardiolipin (14-methyl-pentadecanoyl, iso-C16) + Glycerol  (cytosol)
   Genes: Streptococcus_pneumoniae_23F__.RAST.CDS.187

25. isoheptadecanoyl-cardiolipin synthase, EC 2.7.8.-
   2 Phosphatidylglycerol (15-methyl-hexadecanoyl, iso-C17) <=> cardiolipin (15-methyl-hexadecanoyl, iso-C17) + Glycerol  (cytosol)
   Genes: Streptococcus_pneumoniae_23F__.RAST.CDS.187

26. Glycerol dehydrogenase, EC 1.1.1.6
   Glycerol + Nicotinamide adenine dinucleotide => glycerone + proton + Nicotinamide adenine dinucleotide - reduced  (cytosol)
   Genes: Streptococcus_pneumoniae_23F__.RAST.CDS.242

27. Glycerol Kinase, EC 2.7.1.30
   ATP + Glycerol => ADP + Glycerol 3-phosphate + proton  (cytosol)
   Genes: Streptococcus_pneumoniae_23F__.RAST.CDS.1113

28. glycerol-3-phosphate acyltransferase (C12:0), EC 2.3.1.15
   Dodecanoyl-ACP (n-C12:0ACP) + Glycerol 3-phosphate => 1-acyl-sn-glycerol 3-phosphate(2-) + acyl carrier protein  (cytosol)
   Genes: Streptococcus_pneumoniae_23F__.RAST.CDS.471 and Streptococcus_pneumoniae_23F__.RAST.CDS.20

29. 1-tetradecanoyl-sn-glycerol 3-phosphate O-acyltransferase (n-C12:0), EC 2.3.1.51
   1-acyl-sn-glycerol 3-phosphate(2-) + Dodecanoyl-ACP (n-C12:0ACP) => acyl carrier protein + 1,2-didodecanoyl-sn-glycerol 3-phosphate  (cytosol)
   Genes: Streptococcus_pneumoniae_23F__.RAST.CDS.938

30. CDP-diacylglycerol synthetase (n-C12:0), EC 2.7.7.41
   CTP + proton + 1,2-didodecanoyl-sn-glycerol 3-phosphate => CDP-1,2-didodecanoylglycerol + Diphosphate  (cytosol)
   Genes: Streptococcus_pneumoniae_23F__.RAST.CDS.250

31. Phosphatidylglycerol synthase (n-C12:0), EC 2.7.8.5
   CDP-1,2-didodecanoylglycerol + Glycerol 3-phosphate => CMP + proton + Phosphatidylglycerophosphate (didodecanoyl, n-C12:0)  (cytosol)
   Genes: Streptococcus_pneumoniae_23F__.RAST.CDS.1077

32. phosphatidylglycerol phosphate phosphatase (n-C14:0), EC 3.1.3.27
   Water + Phosphatidylglycerophosphate (didodecanoyl, n-C12:0) => Phosphatidylglycerol (didodecanoyl, n-C12:0) + hydrogenphosphate  (cytosol)
   Genes: Streptococcus_pneumoniae_23F__.RAST.CDS.636

33. glycerol-3-phosphate acyltransferase (C14:0), EC 2.3.1.15
   Glycerol 3-phosphate + Myristoyl-ACP (n-C14:0ACP) => 1-tetradecanoyl-sn-glycerol 3-phosphate + acyl carrier protein  (cytosol)
   Genes: Streptococcus_pneumoniae_23F__.RAST.CDS.20 and Streptococcus_pneumoniae_23F__.RAST.CDS.471

34. 1-tetradecanoyl-sn-glycerol 3-phosphate O-acyltransferase (n-C14:0), EC 2.3.1.51
   1-tetradecanoyl-sn-glycerol 3-phosphate + Myristoyl-ACP (n-C14:0ACP) => acyl carrier protein + 1,2-ditetradecanoyl-sn-glycerol 3-phosphate  (cytosol)
   Genes: Streptococcus_pneumoniae_23F__.RAST.CDS.938

35. glycerol-3-phosphate acyltransferase (C14:1), EC 2.3.1.15
   Glycerol 3-phosphate + cis-tetradec-7-enoyl-[acyl-carrier protein] (n-C14:1) => 1-tetradec-7-enoyl-sn-glycerol 3-phosphate + acyl carrier protein  (cytosol)
   Genes: Streptococcus_pneumoniae_23F__.RAST.CDS.471 and Streptococcus_pneumoniae_23F__.RAST.CDS.20

36. 1-tetradec-7-enoyl-sn-glycerol 3-phosphate O-acyltransferase (n-C14:1), EC 2.3.1.51
   1-tetradec-7-enoyl-sn-glycerol 3-phosphate + cis-tetradec-7-enoyl-[acyl-carrier protein] (n-C14:1) => acyl carrier protein + 1,2-ditetradec-7-enoyl-sn-glycerol 3-phosphate  (cytosol)
   Genes: Streptococcus_pneumoniae_23F__.RAST.CDS.938

37. CDP-diacylglycerol synthetase (n-C14:1), EC 2.7.7.41
   CTP + proton + 1,2-ditetradec-7-enoyl-sn-glycerol 3-phosphate => CDP-1,2-ditetradec-7-enoylglycerol + Diphosphate  (cytosol)
   Genes: Streptococcus_pneumoniae_23F__.RAST.CDS.250

38. Phosphatidylglycerol synthase (n-C14:1), EC 2.7.8.5
   CDP-1,2-ditetradec-7-enoylglycerol + Glycerol 3-phosphate => CMP + proton + Phosphatidylglycerophosphate (ditetradec-7-enoyl, n-C14:1)  (cytosol)
   Genes: Streptococcus_pneumoniae_23F__.RAST.CDS.1077

39. phosphatidylglycerol phosphate phosphatase (n-C14:1), EC 3.1.3.27
   Water + Phosphatidylglycerophosphate (ditetradec-7-enoyl, n-C14:1) => Phosphatidylglycerol (ditetradec-7-enoyl, n-C14:1) + hydrogenphosphate  (cytosol)
   Genes: Streptococcus_pneumoniae_23F__.RAST.CDS.636

40. glycerol-3-phosphate acyltransferase (C16:0), EC 2.3.1.15
   Glycerol 3-phosphate + Palmitoyl-ACP (n-C16:0ACP) => 1-hexadecanoyl-sn-glycerol 3-phosphate + acyl carrier protein  (cytosol)
   Genes: Streptococcus_pneumoniae_23F__.RAST.CDS.471 and Streptococcus_pneumoniae_23F__.RAST.CDS.20

41. palmitoyl-1-acylglycerol-3-phosphate O-acyltransferase, EC 2.3.1.51
   1-hexadecanoyl-sn-glycerol 3-phosphate + Palmitoyl-CoA (n-C16:0CoA) => Coenzyme A + 1,2-dihexadecanoyl-sn-glycerol 3-phosphate  (cytosol)
   Genes: Streptococcus_pneumoniae_23F__.RAST.CDS.938

42. CDP-diacylglycerol synthetase (n-C16:0), EC 2.7.7.41
   CTP + proton + 1,2-dihexadecanoyl-sn-glycerol 3-phosphate => CDP-1,2-dihexadecanoylglycerol + Diphosphate  (cytosol)
   Genes: Streptococcus_pneumoniae_23F__.RAST.CDS.250

43. Phosphatidylglycerol synthase (n-C16:0), EC 2.7.8.5
   CDP-1,2-dihexadecanoylglycerol + Glycerol 3-phosphate => CMP + proton + Phosphatidylglycerophosphate (dihexadecanoyl, n-C16:0)  (cytosol)
   Genes: Streptococcus_pneumoniae_23F__.RAST.CDS.1077

44. phosphatidylglycerol phosphate phosphatase (n-C16:0), EC 3.1.3.27
   Water + Phosphatidylglycerophosphate (dihexadecanoyl, n-C16:0) => Phosphatidylglycerol (dihexadecanoyl, n-C16:0) + hydrogenphosphate  (cytosol)
   Genes: Streptococcus_pneumoniae_23F__.RAST.CDS.636

45. 1-hexadecanoyl-sn-glycerol 3-phosphate O-acyltransferase (n-C16:0), EC 2.3.1.51
   1-hexadecanoyl-sn-glycerol 3-phosphate + Palmitoyl-ACP (n-C16:0ACP) => acyl carrier protein + 1,2-dihexadecanoyl-sn-glycerol 3-phosphate  (cytosol)
   Genes: Streptococcus_pneumoniae_23F__.RAST.CDS.938

46. glycerol-3-phosphate acyltransferase (C16:1), EC 2.3.1.15
   Glycerol 3-phosphate + cis-hexadec-9-enoyl-[acyl-carrier protein] (n-C16:1) => 1-hexadec-9-enoyl-sn-glycerol 3-phosphate + acyl carrier protein  (cytosol)
   Genes: Streptococcus_pneumoniae_23F__.RAST.CDS.20 and Streptococcus_pneumoniae_23F__.RAST.CDS.471

47. 1-hexadec-7-enoyl-sn-glycerol 3-phosphate O-acyltransferase (n-C16:1), EC 2.3.1.51
   1-hexadec-9-enoyl-sn-glycerol 3-phosphate + cis-hexadec-9-enoyl-[acyl-carrier protein] (n-C16:1) => acyl carrier protein + 1,2-dihexadec-9-enoyl-sn-glycerol 3-phosphate  (cytosol)
   Genes: Streptococcus_pneumoniae_23F__.RAST.CDS.938

48. CDP-diacylglycerol synthetase (n-C16:1), EC 2.7.7.41
   CTP + proton + 1,2-dihexadec-9-enoyl-sn-glycerol 3-phosphate => CDP-1,2-dihexadec-9-enoylglycerol + Diphosphate  (cytosol)
   Genes: Streptococcus_pneumoniae_23F__.RAST.CDS.250

49. Phosphatidylglycerol synthase (n-C16:1), EC 2.7.8.5
   CDP-1,2-dihexadec-9-enoylglycerol + Glycerol 3-phosphate => CMP + proton + Phosphatidylglycerophosphate (dihexadec-9-enoyl, n-C16:1)  (cytosol)
   Genes: Streptococcus_pneumoniae_23F__.RAST.CDS.1077

50. phosphatidylglycerol phosphate phosphatase (n-C16:1), EC 3.1.3.27
   Water + Phosphatidylglycerophosphate (dihexadec-9-enoyl, n-C16:1) => Phosphatidylglycerol (dihexadec-9-enoyl, n-C16:1) + hydrogenphosphate  (cytosol)
   Genes: Streptococcus_pneumoniae_23F__.RAST.CDS.636

51. glycerol-3-phosphate acyltransferase (C18:0), EC 2.3.1.15
   Glycerol 3-phosphate + Octadecanoyl-ACP (n-C18:0ACP) => 1-octadecanoyl-sn-glycerol 3-phosphate + acyl carrier protein  (cytosol)
   Genes: Streptococcus_pneumoniae_23F__.RAST.CDS.20 and Streptococcus_pneumoniae_23F__.RAST.CDS.471

52. stearoyl-1-acylglycerol-3-phosphate O-acyltransferase, EC 2.3.1.51
   1-octadecanoyl-sn-glycerol 3-phosphate + Stearoyl-CoA (n-C18:0CoA) => Coenzyme A + 1,2-dioctadecanoyl-sn-glycerol 3-phosphate  (cytosol)
   Genes: Streptococcus_pneumoniae_23F__.RAST.CDS.938

53. CDP-diacylglycerol synthetase (n-C18:0), EC 2.7.7.41
   CTP + proton + 1,2-dioctadecanoyl-sn-glycerol 3-phosphate => CDP-1,2-dioctadecanoylglycerol + Diphosphate  (cytosol)
   Genes: Streptococcus_pneumoniae_23F__.RAST.CDS.250

54. Phosphatidylglycerol synthase (n-C18:0), EC 2.7.8.5
   CDP-1,2-dioctadecanoylglycerol + Glycerol 3-phosphate => CMP + proton + Phosphatidylglycerophosphate (dioctadecanoyl, n-C18:0)  (cytosol)
   Genes: Streptococcus_pneumoniae_23F__.RAST.CDS.1077

55. phosphatidylglycerol phosphate phosphatase (n-C18:0), EC 3.1.3.27
   Water + Phosphatidylglycerophosphate (dioctadecanoyl, n-C18:0) => Phosphatidylglycerol (dioctadecanoyl, n-C18:0) + hydrogenphosphate  (cytosol)
   Genes: Streptococcus_pneumoniae_23F__.RAST.CDS.636

56. Phosphatidylserine syntase (n-C18:0), EC 2.7.8.8
   CDP-1,2-dioctadecanoylglycerol + L-serine => CMP + proton + phosphatidylserine (dioctadecanoyl, n-C18:0)  (cytosol)

57. Phosphatidylserine decarboxylase (n-C18:0), EC 4.1.1.65
   proton + phosphatidylserine (dioctadecanoyl, n-C18:0) => Carbon dioxide + phosphatidylethanolamine (dioctadecanoyl, n-C18:0)  (cytosol)

58. 1-octadecanoyl-sn-glycerol 3-phosphate O-acyltransferase (n-C18:0), EC 2.3.1.51
   1-octadecanoyl-sn-glycerol 3-phosphate + Octadecanoyl-ACP (n-C18:0ACP) => acyl carrier protein + 1,2-dioctadecanoyl-sn-glycerol 3-phosphate  (cytosol)
   Genes: Streptococcus_pneumoniae_23F__.RAST.CDS.938

59. glycerol-3-phosphate acyltransferase (C18:1), EC 2.3.1.15
   Glycerol 3-phosphate + cis-octadec-11-enoyl-[acyl-carrier protein] (n-C18:1) => 1-octadec-11-enoyl-sn-glycerol 3-phosphate + acyl carrier protein  (cytosol)
   Genes: Streptococcus_pneumoniae_23F__.RAST.CDS.20 and Streptococcus_pneumoniae_23F__.RAST.CDS.471

60. 1-octadec-7-enoyl-sn-glycerol 3-phosphate O-acyltransferase (n-C18:1), EC 2.3.1.51
   1-octadec-11-enoyl-sn-glycerol 3-phosphate + cis-octadec-11-enoyl-[acyl-carrier protein] (n-C18:1) => acyl carrier protein + 1,2-dioctadec-11-enoyl-sn-glycerol 3-phosphate  (cytosol)
   Genes: Streptococcus_pneumoniae_23F__.RAST.CDS.938

61. CDP-diacylglycerol synthetase (n-C18:1), EC 2.7.7.41
   CTP + proton + 1,2-dioctadec-11-enoyl-sn-glycerol 3-phosphate => CDP-1,2-dioctadec-11-enoylglycerol + Diphosphate  (cytosol)
   Genes: Streptococcus_pneumoniae_23F__.RAST.CDS.250

62. Phosphatidylglycerol synthase (n-C18:1), EC 2.7.8.5
   CDP-1,2-dioctadec-11-enoylglycerol + Glycerol 3-phosphate => CMP + proton + Phosphatidylglycerophosphate (dioctadec-11-enoyl, n-C18:1)  (cytosol)
   Genes: Streptococcus_pneumoniae_23F__.RAST.CDS.1077

63. phosphatidylglycerol phosphate phosphatase (n-C18:1), EC 3.1.3.27
   Water + Phosphatidylglycerophosphate (dioctadec-11-enoyl, n-C18:1) => Phosphatidylglycerol (dioctadec-11-enoyl, n-C18:1) + hydrogenphosphate  (cytosol)
   Genes: Streptococcus_pneumoniae_23F__.RAST.CDS.636

64. anteisopentadecanoyl-glycerol-3-phosphate O-acyltransferase, EC 2.3.1.15
   fa4coa,Anteiso-C15:0 CoA Anteisopentadecanoyl-CoA + Glycerol 3-phosphate + proton => 1-anteisopentadecanoyl-sn-glycerol 3-phosphate (12-methyl-tetradecanoyl, anteiso-C15) + Coenzyme A  (cytosol)
   Genes: Streptococcus_pneumoniae_23F__.RAST.CDS.20 and Streptococcus_pneumoniae_23F__.RAST.CDS.471

65. anteisopentadecanoyl-1-acylglycerol-3-phosphate O-acyltransferase, EC 2.3.1.51
   1-anteisopentadecanoyl-sn-glycerol 3-phosphate (12-methyl-tetradecanoyl, anteiso-C15) + fa4coa,Anteiso-C15:0 CoA Anteisopentadecanoyl-CoA => Coenzyme A + proton + 1,2-dianteisopentadecanoyl-sn-glycerol 3-phosphate (12-methyl-tetradecanoyl, anteiso-C15)  (cytosol)
   Genes: Streptococcus_pneumoniae_23F__.RAST.CDS.938

66. anteisopentadecanoyl-phosphatidate cytidylyltransferase, EC 2.7.7.41
   CTP + proton + 1,2-dianteisopentadecanoyl-sn-glycerol 3-phosphate (12-methyl-tetradecanoyl, anteiso-C15) => CDP-1,2-dianteisopentadecanoylglycerol (12-methyl-tetradecanoyl, anteiso-C15) + Diphosphate  (cytosol)
   Genes: Streptococcus_pneumoniae_23F__.RAST.CDS.250

67. anteisopentadecanoyl-CDPdiacylglycerolsn-glycerol-3-phosphate 3-phosphatidyltransferase, EC 2.7.8.5
   CDP-1,2-dianteisopentadecanoylglycerol (12-methyl-tetradecanoyl, anteiso-C15) + Glycerol 3-phosphate => CMP + proton + Phosphatidylglycerophosphate (12-methyl-tetradecanoyl, anteiso-C15)  (cytosol)
   Genes: Streptococcus_pneumoniae_23F__.RAST.CDS.1077

68. anteisopentadecanoyl-Phosphatidylglycerophosphate phosphohydrolase, EC 3.1.3.27
   Water + Phosphatidylglycerophosphate (12-methyl-tetradecanoyl, anteiso-C15) => Phosphatidylglycerol (12-methyl-tetradecanoyl, anteiso-C15) + hydrogenphosphate  (cytosol)
   Genes: Streptococcus_pneumoniae_23F__.RAST.CDS.636

69. anteisoheptadecanoyl-glycerol-3-phosphate O-acyltransferase, EC 2.3.1.15
   fa12coa,Anteiso-C17:0 CoA Anteisoheptadecanoyl-CoA + Glycerol 3-phosphate => 1-anteisoheptadecanoyl-sn-glycerol 3-phosphate (14-methyl-hexadecanoyl, anteiso-C17) + Coenzyme A  (cytosol)
   Genes: Streptococcus_pneumoniae_23F__.RAST.CDS.20 and Streptococcus_pneumoniae_23F__.RAST.CDS.471

70. anteisoheptadecanoyl-1-acylglycerol-3-phosphate O-acyltransferase, EC 2.3.1.51
   1-anteisoheptadecanoyl-sn-glycerol 3-phosphate (14-methyl-hexadecanoyl, anteiso-C17) + fa12coa,Anteiso-C17:0 CoA Anteisoheptadecanoyl-CoA => Coenzyme A + 1,2-dianteisoheptadecanoyl-sn-glycerol 3-phosphate (14-methyl-hexadecanoyl, anteiso-C17)  (cytosol)
   Genes: Streptococcus_pneumoniae_23F__.RAST.CDS.938

71. anteisoheptadecanoyl-phosphatidate cytidylyltransferase, EC 2.7.7.41
   CTP + proton + 1,2-dianteisoheptadecanoyl-sn-glycerol 3-phosphate (14-methyl-hexadecanoyl, anteiso-C17) => CDP-1,2-dianteisoheptadecanoylglycerol (14-methyl-hexadecanoyl, anteiso-C17) + Diphosphate  (cytosol)
   Genes: Streptococcus_pneumoniae_23F__.RAST.CDS.250

72. anteisoheptadecanoyl-CDPdiacylglycerolsn-glycerol-3-phosphate 3-phosphatidyltransferase, EC 2.7.8.5
   CDP-1,2-dianteisoheptadecanoylglycerol (14-methyl-hexadecanoyl, anteiso-C17) + Glycerol 3-phosphate => CMP + proton + Phosphatidylglycerophosphate (14-methyl-hexadecanoyl, anteiso-C17)  (cytosol)
   Genes: Streptococcus_pneumoniae_23F__.RAST.CDS.1077

73. anteisoheptadecanoyl-Phosphatidylglycerophosphate phosphohydrolase, EC 3.1.3.27
   Water + Phosphatidylglycerophosphate (14-methyl-hexadecanoyl, anteiso-C17) => Phosphatidylglycerol (14-methyl-hexadecanoyl, anteiso-C17) + hydrogenphosphate  (cytosol)
   Genes: Streptococcus_pneumoniae_23F__.RAST.CDS.636

74. anteisoheptadecanoyl-CDPdiacylglycerol-serine O-phosphatidyltransferase, EC 2.7.8.8
   CDP-1,2-dianteisoheptadecanoylglycerol (14-methyl-hexadecanoyl, anteiso-C17) + L-serine => CMP + proton + Phosphatidylserine (14-methyl-hexadecanoyl, anteiso-C17)  (cytosol)

75. anteisoheptadecanoyl-phosphatidylserine decarboxylase, EC 4.1.1.65
   proton + Phosphatidylserine (14-methyl-hexadecanoyl, anteiso-C17) => Carbon dioxide + Phosphatidylethanolamine (14-methyl-hexadecanoyl, anteiso-C17)  (cytosol)

76. isotetradecanoyl-glycerol-3-phosphate O-acyltransferase, EC 2.3.1.15
   Glycerol 3-phosphate + proton + fa1coa,Iso-C14:0 CoA Isotetradecanoyl-CoA => 1-isotetradecanoyl-sn-glycerol 3-phosphate (12-methyl-tridecanoyl, iso-C14) + Coenzyme A  (cytosol)
   Genes: Streptococcus_pneumoniae_23F__.RAST.CDS.20 and Streptococcus_pneumoniae_23F__.RAST.CDS.471

77. isotetradecanoyl-1-acylglycerol-3-phosphate O-acyltransferase, EC 2.3.1.51
   1-isotetradecanoyl-sn-glycerol 3-phosphate (12-methyl-tridecanoyl, iso-C14) + fa1coa,Iso-C14:0 CoA Isotetradecanoyl-CoA => Coenzyme A + proton + 1,2-diisotetradecanoyl-sn-glycerol 3-phosphate (12-methyl-tridecanoyl, iso-C14)  (cytosol)
   Genes: Streptococcus_pneumoniae_23F__.RAST.CDS.938

78. isotetradecanoyl-phosphatidate cytidylyltransferase, EC 2.7.7.41
   CTP + proton + 1,2-diisotetradecanoyl-sn-glycerol 3-phosphate (12-methyl-tridecanoyl, iso-C14) => CDP-1,2-diisotetradecanoylglycerol (12-methyl-tridecanoyl, iso-C14) + Diphosphate  (cytosol)
   Genes: Streptococcus_pneumoniae_23F__.RAST.CDS.250

79. isotetradecanoyl-CDPdiacylglycerolsn-glycerol-3-phosphate 3-phosphatidyltransferase, EC 2.7.8.5
   CDP-1,2-diisotetradecanoylglycerol (12-methyl-tridecanoyl, iso-C14) + Glycerol 3-phosphate => CMP + proton + Phosphatidylglycerophosphate (12-methyltridecanoyl, iso-C14)  (cytosol)
   Genes: Streptococcus_pneumoniae_23F__.RAST.CDS.1077

80. isotetradecanoyl-Phosphatidylglycerophosphate phosphohydrolase, EC 3.1.3.27
   Water + Phosphatidylglycerophosphate (12-methyltridecanoyl, iso-C14) => Phosphatidylglycerol (12-methyltridecanoyl, iso-C14) + hydrogenphosphate  (cytosol)
   Genes: Streptococcus_pneumoniae_23F__.RAST.CDS.636

81. isopentadecanoyl-glycerol-3-phosphate O-acyltransferase, EC 2.3.1.15
   Glycerol 3-phosphate + proton + fa3coa,Iso-C15:0 CoA Isopentadecanoyl-CoA => 1-isopentadecanoyl-sn-glycerol 3-phosphate (13-methyl-tetradecanoyl, iso-C15) + Coenzyme A  (cytosol)
   Genes: Streptococcus_pneumoniae_23F__.RAST.CDS.20 and Streptococcus_pneumoniae_23F__.RAST.CDS.471

82. isopentadecanoyl-1-acylglycerol-3-phosphate O-acyltransferase, EC 2.3.1.51
   1-isopentadecanoyl-sn-glycerol 3-phosphate (13-methyl-tetradecanoyl, iso-C15) + fa3coa,Iso-C15:0 CoA Isopentadecanoyl-CoA => Coenzyme A + proton + 1,2-diisopentadecanoyl-sn-glycerol 3-phosphate (13-methyl-tetradecanoyl, iso-C15)  (cytosol)
   Genes: Streptococcus_pneumoniae_23F__.RAST.CDS.938

83. isopentadecanoyl-phosphatidate cytidylyltransferase, EC 2.7.7.41
   CTP + proton + 1,2-diisopentadecanoyl-sn-glycerol 3-phosphate (13-methyl-tetradecanoyl, iso-C15) => CDP-1,2-diisopentadecanoylglycerol (13-methyl-tetradecanoyl, iso-C15) + Diphosphate  (cytosol)
   Genes: Streptococcus_pneumoniae_23F__.RAST.CDS.250

84. isopentadecanoyl-CDPdiacylglycerolsn-glycerol-3-phosphate 3-phosphatidyltransferase, EC 2.7.8.5
   CDP-1,2-diisopentadecanoylglycerol (13-methyl-tetradecanoyl, iso-C15) + Glycerol 3-phosphate => CMP + proton + Phosphatidylglycerophosphate (13-methyltetradecanoyl, iso-C15)  (cytosol)
   Genes: Streptococcus_pneumoniae_23F__.RAST.CDS.1077

85. isopentadecanoyl-Phosphatidylglycerophosphate phosphohydrolase, EC 3.1.3.27
   Water + Phosphatidylglycerophosphate (13-methyltetradecanoyl, iso-C15) => Phosphatidylglycerol (13-methyltetradecanoyl, iso-C15) + hydrogenphosphate  (cytosol)
   Genes: Streptococcus_pneumoniae_23F__.RAST.CDS.636

86. isohexadecanoyl-glycerol-3-phosphate O-acyltransferase, EC 2.3.1.15
   Glycerol 3-phosphate + proton + fa6coa,Iso-C16:0 CoA Isohexadecanoyl-CoA => 1-isohexadecanoyl-sn-glycerol 3-phosphate (14-methyl-pentadecanoyl, iso-C16) + Coenzyme A  (cytosol)
   Genes: Streptococcus_pneumoniae_23F__.RAST.CDS.471 and Streptococcus_pneumoniae_23F__.RAST.CDS.20

87. isohexadecanoyl-1-acylglycerol-3-phosphate O-acyltransferase, EC 2.3.1.51
   1-isohexadecanoyl-sn-glycerol 3-phosphate (14-methyl-pentadecanoyl, iso-C16) + fa6coa,Iso-C16:0 CoA Isohexadecanoyl-CoA => Coenzyme A + proton + 1,2-diisohexadecanoyl-sn-glycerol 3-phosphate (14-methyl-pentadecanoyl, iso-C16)  (cytosol)
   Genes: Streptococcus_pneumoniae_23F__.RAST.CDS.938

88. isohexadecanoyl-phosphatidate cytidylyltransferase, EC 2.7.7.41
   CTP + proton + 1,2-diisohexadecanoyl-sn-glycerol 3-phosphate (14-methyl-pentadecanoyl, iso-C16) => CDP-1,2-diisohexadecanoylglycerol (14-methyl-pentadecanoyl, iso-C16) + Diphosphate  (cytosol)
   Genes: Streptococcus_pneumoniae_23F__.RAST.CDS.250

89. isohexadecanoyl-CDPdiacylglycerolsn-glycerol-3-phosphate 3-phosphatidyltransferase, EC 2.7.8.5
   CDP-1,2-diisohexadecanoylglycerol (14-methyl-pentadecanoyl, iso-C16) + Glycerol 3-phosphate => CMP + proton + Phosphatidylglycerophosphate (14-methylpentadecanoyl, iso-C16)  (cytosol)
   Genes: Streptococcus_pneumoniae_23F__.RAST.CDS.1077

90. isohexadecanoyl-Phosphatidylglycerophosphate phosphohydrolase, EC 3.1.3.27
   Water + Phosphatidylglycerophosphate (14-methylpentadecanoyl, iso-C16) => Phosphatidylglycerol (14-methylpentadecanoyl, iso-C16) + hydrogenphosphate  (cytosol)
   Genes: Streptococcus_pneumoniae_23F__.RAST.CDS.636

91. isoheptadecanoyl-glycerol-3-phosphate O-acyltransferase, EC 2.3.1.15
   Glycerol 3-phosphate + fa11coa, Iso-C17:0 CoA Isoheptadecanoyl-CoA => 1-isoheptadecanoyl-sn-glycerol 3-phosphate (15-methyl-hexadecanoyl, iso-C17) + Coenzyme A  (cytosol)
   Genes: Streptococcus_pneumoniae_23F__.RAST.CDS.20 and Streptococcus_pneumoniae_23F__.RAST.CDS.471

92. isoheptadecanoyl-1-acylglycerol-3-phosphate O-acyltransferase, EC 2.3.1.51
   1-isoheptadecanoyl-sn-glycerol 3-phosphate (15-methyl-hexadecanoyl, iso-C17) + fa11coa, Iso-C17:0 CoA Isoheptadecanoyl-CoA => Coenzyme A + 1,2-diisoheptadecanoyl-sn-glycerol 3-phosphate (15-methyl-hexadecanoyl, iso-C17)  (cytosol)
   Genes: Streptococcus_pneumoniae_23F__.RAST.CDS.938

93. isoheptadecanoyl-phosphatidate cytidylyltransferase, EC 2.7.7.41
   CTP + proton + 1,2-diisoheptadecanoyl-sn-glycerol 3-phosphate (15-methyl-hexadecanoyl, iso-C17) => CDP-1,2-diisoheptadecanoylglycerol (15-methyl-hexadecanoyl, iso-C17) + Diphosphate  (cytosol)
   Genes: Streptococcus_pneumoniae_23F__.RAST.CDS.250

94. isoheptadecanoyl-CDPdiacylglycerolsn-glycerol-3-phosphate 3-phosphatidyltransferase, EC 2.7.8.5
   CDP-1,2-diisoheptadecanoylglycerol (15-methyl-hexadecanoyl, iso-C17) + Glycerol 3-phosphate => CMP + proton + Phosphatidylglycerophosphate (15-methyl-hexadecanoyl, iso-C17)  (cytosol)
   Genes: Streptococcus_pneumoniae_23F__.RAST.CDS.1077

95. isoheptadecanoyl-Phosphatidylglycerophosphate phosphohydrolase, EC 3.1.3.27
   Water + Phosphatidylglycerophosphate (15-methyl-hexadecanoyl, iso-C17) => Phosphatidylglycerol (15-methyl-hexadecanoyl, iso-C17) + hydrogenphosphate  (cytosol)
   Genes: Streptococcus_pneumoniae_23F__.RAST.CDS.636

96. isoheptadecanoyl-CDPdiacylglycerol-serine O-phosphatidyltransferase, EC 2.7.8.8
   CDP-1,2-diisoheptadecanoylglycerol (15-methyl-hexadecanoyl, iso-C17) + L-serine => CMP + proton + Phosphatidylserine (15-methyl-hexadecanoyl, iso-C17)  (cytosol)

97. isoheptadecanoyl-phosphatidylserine decarboxylase, EC 4.1.1.65
   proton + Phosphatidylserine (15-methyl-hexadecanoyl, iso-C17) => Carbon dioxide + Phosphatidylethanolamine (15-methyl-hexadecanoyl, iso-C17)  (cytosol)

98. glycerol-3-phosphate cytidylyltransferase, EC 2.7.7.39
   CTP + Glycerol 3-phosphate + proton => CDPglycerol + Diphosphate  (cytosol)

99. Glycerol-3-Phosphate Dehydrogenase (NAD), EC 1.1.1.94
   Glycerol 3-phosphate + Nicotinamide adenine dinucleotide <=> Dihydroxyacetone phosphate + proton + Nicotinamide adenine dinucleotide - reduced  (cytosol)
   Genes: Streptococcus_pneumoniae_23F__.RAST.CDS.2025

100. glycerol-3-phosphate dehydrogenase (NADP), EC 1.1.1.94
   Glycerol 3-phosphate + Nicotinamide adenine dinucleotide phosphate => Dihydroxyacetone phosphate + proton + Nicotinamide adenine dinucleotide phosphate - reduced  (cytosol)
   Genes: Streptococcus_pneumoniae_23F__.RAST.CDS.2025

101. glycerol 3 phosphate oxidase, EC 1.1.3.21
   Glycerol 3-phosphate + O2 => Dihydroxyacetone phosphate + Hydrogen peroxide  (cytosol)
   Genes: Streptococcus_pneumoniae_23F__.RAST.CDS.1114

102. apolipoprotein N acyl transferase, EC 2.3.1.-
   Acetyl-CoA + Water + 2,3,4,5-Tetrahydrodipicolinate <=> N Acetyl L 2 amino 6 oxopimelate + Coenzyme A  (cytosol)
   Genes: 216600.3.34.peg

103. diacylglycerol kinase (n-C12:0), EC 2.7.1.107
   1,2-Diacyl-sn-glycerol (didodecanoyl, n-C12:0) + ATP => ADP + proton + 1,2-didodecanoyl-sn-glycerol 3-phosphate  (cytosol)
   Genes: Streptococcus_pneumoniae_23F__.RAST.CDS.1881

104. diacylglycerol kinase (n-C14:0), EC 2.7.1.107
   1,2-Diacyl-sn-glycerol (ditetradecanoyl, n-C14:0) + ATP => ADP + proton + 1,2-ditetradecanoyl-sn-glycerol 3-phosphate  (cytosol)
   Genes: Streptococcus_pneumoniae_23F__.RAST.CDS.1881

105. diacylglycerol kinase (n-C14:1), EC 2.7.1.107
   1,2-Diacyl-sn-glycerol (ditetradec-7-enoyl, n-C14:1) + ATP => ADP + proton + 1,2-ditetradec-7-enoyl-sn-glycerol 3-phosphate  (cytosol)
   Genes: Streptococcus_pneumoniae_23F__.RAST.CDS.1881

106. diacylglycerol kinase (n-C16:0), EC 2.7.1.107
   1,2-Diacyl-sn-glycerol (dihexadecanoyl, n-C16:0) + ATP => ADP + proton + 1,2-dihexadecanoyl-sn-glycerol 3-phosphate  (cytosol)
   Genes: Streptococcus_pneumoniae_23F__.RAST.CDS.1881

107. diacylglycerol kinase (n-C16:1), EC 2.7.1.107
   1,2-Diacyl-sn-glycerol (dihexadec-9-enoyl, n-C16:1) + ATP => ADP + proton + 1,2-dihexadec-9-enoyl-sn-glycerol 3-phosphate  (cytosol)
   Genes: Streptococcus_pneumoniae_23F__.RAST.CDS.1881

108. diacylglycerol kinase (n-C18:0), EC 2.7.1.107
   1,2-Diacyl-sn-glycerol (dioctadecanoyl, n-C18:0) + ATP => ADP + proton + 1,2-dioctadecanoyl-sn-glycerol 3-phosphate  (cytosol)
   Genes: Streptococcus_pneumoniae_23F__.RAST.CDS.1881

109. diacylglycerol kinase (n-C18:1), EC 2.7.1.107
   1,2-Diacyl-sn-glycerol (dioctadec-11-enoyl, n-C18:1) + ATP => ADP + proton + 1,2-dioctadec-11-enoyl-sn-glycerol 3-phosphate  (cytosol)
   Genes: Streptococcus_pneumoniae_23F__.RAST.CDS.1881

110. Glycerophosphodiester Phosphodiesterase (Glycerophosphocholine), EC 3.1.4.2, 3.1.4.46
   sn-Glycero-3-phosphocholine + Water => Choline + Glycerol 3-phosphate + proton  (cytosol)
   Genes: Streptococcus_pneumoniae_23F__.RAST.CDS.1906 or Streptococcus_pneumoniae_23F__.RAST.CDS.624

111. Glycerophosphodiester phosphodiesterase (Glycerophosphoethanolamine), EC 3.1.4.46
   sn-Glycero-3-phosphoethanolamine + Water => Ethanolamine + Glycerol 3-phosphate + proton  (cytosol)
   Genes: Streptococcus_pneumoniae_23F__.RAST.CDS.624 or Streptococcus_pneumoniae_23F__.RAST.CDS.1906

112. Glycerophosphodiester phosphodiesterase (Glycerophosphoglycerol), EC 3.1.4.46
   Glycerophosphoglycerol + Water => Glycerol 3-phosphate + Glycerol + proton  (cytosol)
   Genes: Streptococcus_pneumoniae_23F__.RAST.CDS.1906 or Streptococcus_pneumoniae_23F__.RAST.CDS.624

113. anteisoheptadecanoyl-Diacylglycerol kinase, EC 2.7.1.107
   1,2-Dianteisoheptadecanoyl-sn-glycerol + ATP => ADP + proton + 1,2-dianteisoheptadecanoyl-sn-glycerol 3-phosphate (14-methyl-hexadecanoyl, anteiso-C17)  (cytosol)
   Genes: Streptococcus_pneumoniae_23F__.RAST.CDS.1881

114. anteisopentadecanoyl-Diacylglycerol kinase, EC 2.7.1.107
   1,2-Dianteisopentadecanoyl-sn-glycerol + ATP => ADP + proton + 1,2-dianteisopentadecanoyl-sn-glycerol 3-phosphate (12-methyl-tetradecanoyl, anteiso-C15)  (cytosol)
   Genes: Streptococcus_pneumoniae_23F__.RAST.CDS.1881

115. isoheptadecanoyl-Diacylglycerol kinase, EC 2.7.1.107
   1,2-Diisoheptadecanoyl-sn-glycerol + ATP => ADP + proton + 1,2-diisoheptadecanoyl-sn-glycerol 3-phosphate (15-methyl-hexadecanoyl, iso-C17)  (cytosol)
   Genes: Streptococcus_pneumoniae_23F__.RAST.CDS.1881

116. isohexadecanoyl-Diacylglycerol kinase, EC 2.7.1.107
   1,2-Diisohexadecanoyl-sn-glycerol + ATP => ADP + proton + 1,2-diisohexadecanoyl-sn-glycerol 3-phosphate (14-methyl-pentadecanoyl, iso-C16)  (cytosol)
   Genes: Streptococcus_pneumoniae_23F__.RAST.CDS.1881

117. isopentadecanoyl-Diacylglycerol kinase, EC 2.7.1.107
   1,2-Diisopentadecanoyl-sn-glycerol + ATP => ADP + proton + 1,2-diisopentadecanoyl-sn-glycerol 3-phosphate (13-methyl-tetradecanoyl, iso-C15)  (cytosol)
   Genes: Streptococcus_pneumoniae_23F__.RAST.CDS.1881

118. isotetradecanoyl-Diacylglycerol kinase, EC 2.7.1.107
   1,2-Diisotetradecanoyl-sn-glycerol + ATP => ADP + proton + 1,2-diisotetradecanoyl-sn-glycerol 3-phosphate (12-methyl-tridecanoyl, iso-C14)  (cytosol)
   Genes: Streptococcus_pneumoniae_23F__.RAST.CDS.1881

Genes: Streptococcus_pneumoniae_23F__.RAST.CDS.396, Streptococcus_pneumoniae_23F__.RAST.CDS.938, 216600.3.34.peg, Streptococcus_pneumoniae_23F__.RAST.CDS.187, Streptococcus_pneumoniae_23F__.RAST.CDS.1881, Streptococcus_pneumoniae_23F__.RAST.CDS.250, Streptococcus_pneumoniae_23F__.RAST.CDS.471, Streptococcus_pneumoniae_23F__.RAST.CDS.20, Streptococcus_pneumoniae_23F__.RAST.CDS.2025, Streptococcus_pneumoniae_23F__.RAST.CDS.1114, Streptococcus_pneumoniae_23F__.RAST.CDS.242, Streptococcus_pneumoniae_23F__.RAST.CDS.1113, Streptococcus_pneumoniae_23F__.RAST.CDS.1906, Streptococcus_pneumoniae_23F__.RAST.CDS.624, Streptococcus_pneumoniae_23F__.RAST.CDS.636, Streptococcus_pneumoniae_23F__.RAST.CDS.1077